One subsystem of AGORA2 Staphylococcus epidermidis NIHLM021, a genome-scale metabolic model of Staphylococcus epidermidis NIHLM021, version 2.01: 9 reactions and 16 genes.

- 4-Aminobutanal + Water + Nicotinamide adenine dinucleotide → 4-Aminobutanoate + 2 proton + Nicotinamide adenine dinucleotide - reduced in the cytosol. Aminobutyraldehyde Dehydrogenase (EC 1.2.1.-, 1.2.1.19, 1.2.1.3), encoded by (EQW00_RS04705 [WP_001830423.1] or HMPREF9982_RS03300 or WP_002456688.1 or HMPREF9982_RS02055 or WP_002469543.1 or EQW00_RS04095 [WP_001832742.1]) or (HMPREF9982_RS04125 or EQW00_RS07295 [WP_001831123.1]).
- 4-Aminobutanal + Water + Nicotinamide adenine dinucleotide phosphate ⇌ 4-Aminobutanoate + 2 proton + Nicotinamide adenine dinucleotide phosphate - reduced in the cytosol. 4-Aminobutyraldehyde:nad[c]+ oxidoreductase (EC 1.2.1.3), encoded by WP_002456688.1 or HMPREF9982_RS03300 or EQW00_RS04705 [WP_001830423.1] or EQW00_RS04095 [WP_001832742.1] or HMPREF9982_RS02055 or WP_002469543.1.
- L-aspartate + proton → beta-alanine + Carbon dioxide in the cytosol. Aspartate 1-Decarboxylase (EC 4.1.1.11, 4.1.1.15), encoded by 979212.3.1156.peg.
- beta-alanine + Pyruvate ⇌ L-alanine + 3-oxopropanoate in the cytosol. B-alanine-pyruvate aminotransferase (EC 2.6.1.18), encoded by dat [WP_001830829.1].
- Anserine + Water ⇌ 3-Methylhistidine + beta-alanine in the cytosol. beta-Alanyl-N(pai)-methyl-L-histidine hydrolase, encoded by EQW00_RS06610 [WP_001831174.1].
- beta-Alanopine + Water + Nicotinamide adenine dinucleotide ⇌ beta-alanine + proton + Nicotinamide adenine dinucleotide - reduced + Pyruvate in the cytosol. N-(D-1-carboxyethyl)-beta-alanine:NAD+ oxidoreductase(beta-alanine-forming), encoded by HMPREF9982_RS03920.
- Water + N-Acetyl-beta-alanine ⇌ Acetate + beta-alanine in the cytosol. N-Acetyl-beta-alanine amidohydrolase, encoded by HMPREF9982_RS10515 or nagA [WP_001830343.1].
- beta-Alanyl-CoA ⇌ proton + Ammonium + acryloyl-CoA(4-) in the cytosol. beta-Alanyl-CoA cmmonia-lyase, encoded by argH [WP_002439068.1] or HMPREF9982_RS09500.
- beta-Aminopropion aldehyde + Water + Nicotinamide adenine dinucleotide → beta-alanine + 2 proton + Nicotinamide adenine dinucleotide - reduced in the cytosol. Beta-Aminopropion Aldehyde:NAD+ Oxidoreductase, encoded by EQW00_RS04095 [WP_001832742.1] or HMPREF9982_RS02055 or WP_002469543.1 or HMPREF9982_RS03300 or WP_002456688.1 or EQW00_RS04705 [WP_001830423.1].

Genes: EQW00_RS04705, HMPREF9982_RS03300, WP_002456688.1, HMPREF9982_RS02055, WP_002469543.1, EQW00_RS04095, HMPREF9982_RS04125, EQW00_RS07295, dat, 979212.3.1156.peg, argH, HMPREF9982_RS09500, EQW00_RS06610, HMPREF9982_RS03920, HMPREF9982_RS10515, nagA

Subsystem: Beta-alanine metabolism